Styrene degradation in Legionella pneumophila serogroup 1 (strain 2300/99 Alcoy)
Subsystem of Path2Models BMID000000141414, a genome-scale metabolic model of Legionella pneumophila serogroup 1 (strain 2300/99 Alcoy). It holds 9 reactions and 13 genes.
The model assigns no subsystems; reactions are grouped by the KEGG pathway of their KEGG reaction, so a group may be only a fragment of its pathway. Arrows are two-way because the pipeline did not curate directions.

1. 4-Maleylacetoacetate cis-trans-isomerase, EC 5.2.1.2
   4-maleylacetoacetate <=> 4-fumarylacetoacetate(2-)  (intracellular)
   Genes: lpa_03279 or MetaCyc_GHRR_2414_MONOMER

2. 4-fumarylacetoacetate fumarylhydrolase, EC 3.7.1.2
   H2O + 4-fumarylacetoacetate(2-) <=> H(+) + acetoacetate + fumarate(2-)  (intracellular)
   Genes: lpa_03278 or MetaCyc_GHRR_2413_MONOMER

3. Homogentisate:oxygen 1,2-oxidoreductase (decyclizing), EC 1.13.11.5
   H(+) + 4-maleylacetoacetate <=> homogentisate + dioxygen  (intracellular)
   Genes: lpa_01917 or MetaCyc_GHRR_1398_MONOMER

4. 2-phenylacetamide amidohydrolase, EC 3.5.1.4
   H(+) + H2O + 2-phenylacetamide <=> H(+) + NH4(+) + phenylacetate  (intracellular)
   Genes: lpa_03372 or lpa_04148

5. phenylacetonitrile aminohydrolase, EC 3.5.5.1
   2 H2O + phenylacetonitrile <=> NH4(+) + phenylacetate  (intracellular)
   Genes: lpa_01433

6. R05551, EC 3.5.1.4, 3.5.1.49
   H2O + acrylamide <=> acrylate + NH4(+)  (intracellular)
   Genes: lpa_03372 or lpa_04148 or MetaCyc_GHRR_2131_MONOMER or MetaCyc_GHRR_2493_MONOMER or MetaCyc_GHRR_3053_MONOMER

7. Acrylonitrile aminohydrolase, EC 3.5.5.1, 3.5.5.5, 3.5.5.7
   H(+) + 2 H2O + acrylonitrile <=> H(+) + acrylate + NH4(+)  (intracellular)

8. Phenylacetaldehyde:NAD+ oxidoreductase, EC 1.2.1.39, 1.2.1.5
   H2O + phenylacetaldehyde + NAD(+) <=> 2 H(+) + NADH(2-) + phenylacetate  (intracellular)
   Genes: MetaCyc_GHRR_301_MONOMER

9. acrylamide hydro-lyase, EC 4.2.1.66, 4.2.1.84
   H2O + acrylonitrile <=> acrylamide  (intracellular)